Arachidonic acid metabolism in Chlamydophila pneumoniae TW-183
Subsystem of Path2Models BMID000000140890, a genome-scale metabolic model of Chlamydophila pneumoniae TW-183. It holds 1 reaction and 1 gene.
The model assigns no subsystems; reactions are grouped by the KEGG pathway of their KEGG reaction, so a group may be only a fragment of its pathway. Arrows are two-way because the pipeline did not curate directions.

- H2O + leukotriene D4 <=> leukotriene E4(1-) + glycine in the intracellular. R05055 (EC 2.3.2.-, 2.3.2.2, 3.4.13.19, 3.4.14.6), encoded by MetaCyc_GH4N_288_MONOMER.